One subsystem of Pre-synaptic neuron GSMM (SchroederLabWSU/ecMMU1868-TPS), a genome-scale metabolic model of Mus musculus: 317 reactions and 36 genes (part 1 of 3).

- Dimethylallyl Diphosphate + Isopentenyl Diphosphate + 12.0629 prot_A0A1Y7VJZ1 => Geranyl Diphosphate + Diphosphate in the cytoplasm. Dimethylallyltranstransferase (EC 2.5.1.1), encoded by Ggps1.
- Geranyl Diphosphate + Isopentenyl Diphosphate + 49.2493 prot_A0A1Y7VJZ1 => Farnesyl Diphosphate + Diphosphate in the cytoplasm. Geranyltranstransferase (EC 2.5.1.10), encoded by Ggps1.
- 2 Farnesyl Diphosphate + 416.852 prot_A0A286YD20 => Presqualene Diphosphate + Diphosphate in the cytoplasm. Farnesyl-Diphosphate:Farnesyl-Diphosphate Farnesyltransferase (reversible), encoded by Fdft1.
- Presqualene Diphosphate + Diphosphate + 165.168 prot_A0A286YD20 => 2 Farnesyl Diphosphate in the cytoplasm. Farnesyl-Diphosphate:Farnesyl-Diphosphate Farnesyltransferase, encoded by Fdft1.
- Presqualene Diphosphate + Proton + Nicotinamide Adenine Dinucleotide Phosphate - Reduced + 1.22398 prot_A0A286YD20 => Nicotinamide Adenine Dinucleotide Phosphate + Diphosphate + Squalene in the cytoplasm. Presqualene-Diphosphate Diphosphate-Lyase (Reducing, Squalene-Forming), encoded by Fdft1.
- Proton + Nicotinamide Adenine Dinucleotide Phosphate - Reduced + Oxygen + 233.077 prot_Q3TQK8 + Squalene => Squalene 2,3-Epoxide + Water + Nicotinamide Adenine Dinucleotide Phosphate in the cytoplasm. Squalene monooxygenase (EC 1.14.13.132, 1.14.14.17, 1.14.99.7), encoded by Sqle.
- Squalene 2,3-Epoxide + 2.15837 prot_F7BJL0 => Lanosterol in the cytoplasm. Lanosterol synthase (EC 5.4.99.7), encoded by Lss.
- Proton + Lanosterol + Nicotinamide Adenine Dinucleotide Phosphate - Reduced + Oxygen + 1.25083 prot_Q8K0C4 => 4,4-Dimethyl-14Alpha-Hydroxymethyl-5Alpha-Cholesta-8,24-Dien-3Beta-Ol + Water + Nicotinamide Adenine Dinucleotide Phosphate in the cytoplasm. Sterol 14Alpha-Demethylase, encoded by Cyp51.
- 4,4-Dimethyl-14Alpha-Hydroxymethyl-5Alpha-Cholesta-8,24-Dien-3Beta-Ol + Proton + Nicotinamide Adenine Dinucleotide Phosphate - Reduced + Oxygen + 1.25083 prot_Q8K0C4 => 4,4-Dimethyl-14Alpha-Formyl-5Alpha-Cholesta-8,24-Dien-3Beta-Ol + 2 Water + Nicotinamide Adenine Dinucleotide Phosphate in the cytoplasm. Sterol 14Alpha-Demethylase, encoded by Cyp51.
- 4,4-Dimethyl-14Alpha-Formyl-5Alpha-Cholesta-8,24-Dien-3Beta-Ol + Nicotinamide Adenine Dinucleotide Phosphate - Reduced + Oxygen + 1.25083 prot_Q8K0C4 => 4,4-Dimethyl-5Alpha-Cholesta-8,14,24-Trien-3Beta-Ol + Formate + Water + Nicotinamide Adenine Dinucleotide Phosphate in the cytoplasm. Sterol 14Alpha-Demethylase, encoded by Cyp51.
- 4,4-Dimethyl-5Alpha-Cholesta-8,14,24-Trien-3Beta-Ol + Proton + Nicotinamide Adenine Dinucleotide Phosphate - Reduced + 306.478 prot_Q3U9G9 => 14-Demethyllanosterol + Nicotinamide Adenine Dinucleotide Phosphate in the cytoplasm. C 14 sterol reductase, encoded by Lbr.
- 14-Demethyllanosterol + Proton + Nicotinamide Adenine Dinucleotide Phosphate - Reduced + Oxygen + 29.0231 prot_Q9CRA4 => 4'-Hydroxymethyl-4'-Methyl-5'-Cholesta-8,24-Dien-3'-Ol + Water + Nicotinamide Adenine Dinucleotide Phosphate in the cytoplasm. Methylsterol Monooxygenase, encoded by Msmo1.
- 4'-Hydroxymethyl-4'-Methyl-5'-Cholesta-8,24-Dien-3'-Ol + Proton + Nicotinamide Adenine Dinucleotide Phosphate - Reduced + Oxygen + 29.0231 prot_Q9CRA4 => 4'-Formyl-4'-Methyl-5'-Cholesta-8,24-Dien-3'-Ol + 2 Water + Nicotinamide Adenine Dinucleotide Phosphate in the cytoplasm. Methylsterol Monooxygenase, encoded by Msmo1.
- 4'-Formyl-4'-Methyl-5'-Cholesta-8,24-Dien-3'-Ol + Proton + Nicotinamide Adenine Dinucleotide Phosphate - Reduced + Oxygen + 29.0231 prot_Q9CRA4 => 4Alpha-Methylzymosterol-4-Carboxylate + Water + Nicotinamide Adenine Dinucleotide Phosphate in the cytoplasm. Methylsterol Monooxygenase, encoded by Msmo1.
- 4Alpha-Methylzymosterol-4-Carboxylate + Nicotinamide Adenine Dinucleotide + 1.57249 prot_Q3US15 => 3-Keto-4-Methylzymosterol + Carbon Dioxide + Proton + Nicotinamide Adenine Dinucleotide - Reduced in the cytoplasm. C 3 sterol dehydrogenase  4 methylzymosterol (EC 5.3.3.1), encoded by Nsdhl.
- 3-Keto-4-Methylzymosterol + Proton + Nicotinamide Adenine Dinucleotide Phosphate - Reduced + 2.46806 prot_O88736 => 4Alpha-Methylzymosterol + Nicotinamide Adenine Dinucleotide Phosphate in the cytoplasm. 3Beta-Hydroxysteroid 3-Dehydrogenase, encoded by Hsd17b7.
- 4Alpha-Methylzymosterol + Nicotinamide Adenine Dinucleotide Phosphate + 2.46806 prot_O88736 => 3-Keto-4-Methylzymosterol + Proton + Nicotinamide Adenine Dinucleotide Phosphate - Reduced in the cytoplasm. 3Beta-Hydroxysteroid 3-Dehydrogenase (reversible), encoded by Hsd17b7.
- 4Alpha-Methylzymosterol + Proton + Nicotinamide Adenine Dinucleotide Phosphate - Reduced + Oxygen + 29.0231 prot_Q9CRA4 => 4'-Hydroxymethyl-5'-Cholesta-8,24-Dien-3'-Ol + Water + Nicotinamide Adenine Dinucleotide Phosphate in the cytoplasm. Methylsterol Monooxygenase, encoded by Msmo1.
- 4'-Hydroxymethyl-5'-Cholesta-8,24-Dien-3'-Ol + Proton + Nicotinamide Adenine Dinucleotide Phosphate - Reduced + Oxygen + 29.0231 prot_Q9CRA4 => 4'-Formyl-5'-Cholesta-8,24-Dien-3'-Ol + 2 Water + Nicotinamide Adenine Dinucleotide Phosphate in the cytoplasm. Methylsterol Monooxygenase, encoded by Msmo1.
- 4'-Formyl-5'-Cholesta-8,24-Dien-3'-Ol + Proton + Nicotinamide Adenine Dinucleotide Phosphate - Reduced + Oxygen + 29.0231 prot_Q9CRA4 => 4'-Carboxy-5'-Cholesta-8,24-Dien-3'-Ol + Water + Nicotinamide Adenine Dinucleotide Phosphate in the cytoplasm. Methylsterol Monooxygenase, encoded by Msmo1.
- 4'-Carboxy-5'-Cholesta-8,24-Dien-3'-Ol + Nicotinamide Adenine Dinucleotide Phosphate + 1.54337 prot_Q3US15 => 5Alpha-Cholesta-8,24-Dien-3-One + Carbon Dioxide + Proton + Nicotinamide Adenine Dinucleotide Phosphate - Reduced in the cytoplasm. 3Beta-Hydroxysteroid-4Alpha-Carboxylate 3-Dehydrogenase (Decarboxylating), encoded by Nsdhl.
- 5Alpha-Cholesta-8,24-Dien-3-One + Proton + Nicotinamide Adenine Dinucleotide Phosphate - Reduced + 2.46806 prot_O88736 => Nicotinamide Adenine Dinucleotide Phosphate + Zymosterol in the cytoplasm. 3Beta-Hydroxysteroid 3-Dehydrogenase, encoded by Hsd17b7.
- 17.215 prot_P70245 + Zymosterol => 5Alpha-Cholesta-7,24-Dien-3Beta-Ol in the cytoplasm. Delta8,24-cholestadien-3beta-ol delta7-delta8-isomerase (EC 5.3.3.5), encoded by Ebp.
- 5Alpha-Cholesta-7,24-Dien-3Beta-Ol + Proton + Nicotinamide Adenine Dinucleotide Phosphate - Reduced + Oxygen + 2.08871 prot_O88822 => Cholesta-5,7,24-Trien-3Beta-Ol + 2 Water + Nicotinamide Adenine Dinucleotide Phosphate in the cytoplasm. HMR 1516, encoded by Sc5d.
- Cholesta-5,7,24-Trien-3Beta-Ol + Proton + Nicotinamide Adenine Dinucleotide Phosphate - Reduced + 0.912804 prot_standard => Desmosterol + Nicotinamide Adenine Dinucleotide Phosphate in the cytoplasm. 7-Dehydrocholesterol Reductase (EC 1.3.1.21), no gene assigned.
- Desmosterol + Proton + Nicotinamide Adenine Dinucleotide Phosphate - Reduced + 11.921 prot_Q8VCH6 => Cholesterol + Nicotinamide Adenine Dinucleotide Phosphate in the cytoplasm. Desmosterol reductase (EC 1.3.1.72), encoded by Dhcr24.
- Desmosterol + Nicotinamide Adenine Dinucleotide Phosphate + 0.912804 prot_standard => Cholesta-5,7,24-Trien-3Beta-Ol + Proton + Nicotinamide Adenine Dinucleotide Phosphate - Reduced in the cytoplasm. 7-Dehydrocholesterol Reductase (reversible) (EC 1.3.1.21), no gene assigned.
- 4'-Formyl-5'-Cholesta-8,24-Dien-3'-Ol + Proton + Nicotinamide Adenine Dinucleotide Phosphate - Reduced + Oxygen => 4'-Carboxy-5'-Cholesta-8,24-Dien-3'-Ol + Water + Nicotinamide Adenine Dinucleotide Phosphate in the cytoplasm. Methylsterol Monooxygenase, encoded by Faxdc2.
- 4'-Hydroxymethyl-5'-Cholesta-8,24-Dien-3'-Ol + Proton + Nicotinamide Adenine Dinucleotide Phosphate - Reduced + Oxygen => 4'-Formyl-5'-Cholesta-8,24-Dien-3'-Ol + 2 Water + Nicotinamide Adenine Dinucleotide Phosphate in the cytoplasm. Methylsterol Monooxygenase, encoded by Faxdc2.
- 4Alpha-Methylzymosterol + Proton + Nicotinamide Adenine Dinucleotide Phosphate - Reduced + Oxygen => 4'-Hydroxymethyl-5'-Cholesta-8,24-Dien-3'-Ol + Water + Nicotinamide Adenine Dinucleotide Phosphate in the cytoplasm. Methylsterol Monooxygenase, encoded by Faxdc2.
- 4Alpha-Methylzymosterol-4-Carboxylate + Nicotinamide Adenine Dinucleotide Phosphate + 1.54337 prot_Q3US15 => 3-Keto-4-Methylzymosterol + Carbon Dioxide + Proton + Nicotinamide Adenine Dinucleotide Phosphate - Reduced in the cytoplasm. 3Beta-Hydroxysteroid-4Alpha-Carboxylate 3-Dehydrogenase (Decarboxylating), encoded by Nsdhl.
- 4'-Formyl-4'-Methyl-5'-Cholesta-8,24-Dien-3'-Ol + Proton + Nicotinamide Adenine Dinucleotide Phosphate - Reduced + Oxygen => 4Alpha-Methylzymosterol-4-Carboxylate + Water + Nicotinamide Adenine Dinucleotide Phosphate in the cytoplasm. Methylsterol Monooxygenase, encoded by Faxdc2.
- 4'-Hydroxymethyl-4'-Methyl-5'-Cholesta-8,24-Dien-3'-Ol + Proton + Nicotinamide Adenine Dinucleotide Phosphate - Reduced + Oxygen => 4'-Formyl-4'-Methyl-5'-Cholesta-8,24-Dien-3'-Ol + 2 Water + Nicotinamide Adenine Dinucleotide Phosphate in the cytoplasm. Methylsterol Monooxygenase, encoded by Faxdc2.
- 14-Demethyllanosterol + Proton + Nicotinamide Adenine Dinucleotide Phosphate - Reduced + Oxygen => 4'-Hydroxymethyl-4'-Methyl-5'-Cholesta-8,24-Dien-3'-Ol + Water + Nicotinamide Adenine Dinucleotide Phosphate in the cytoplasm. Methylsterol Monooxygenase, encoded by Faxdc2.
- 4,4-Dimethyl-5Alpha-Cholesta-8,14,24-Trien-3Beta-Ol + Proton + Nicotinamide Adenine Dinucleotide Phosphate - Reduced + 41.1969 prot_A0A494BBJ1 => 14-Demethyllanosterol + Nicotinamide Adenine Dinucleotide Phosphate in the cytoplasm. C 14 sterol reductase, encoded by Tm7sf2.
- 2 Proton + Lanosterol + 3 Nicotinamide Adenine Dinucleotide Phosphate - Reduced + 3 Oxygen + 49.3137 prot_Q8VCA4 => 4,4-Dimethyl-5Alpha-Cholesta-8,14,24-Trien-3Beta-Ol + Formate + 4 Water + 3 Nicotinamide Adenine Dinucleotide Phosphate in the cytoplasm. Cytochrome P450 lanosterol 14 alpha demethylase  NADP, encoded by Cyp4f15.
- Proton + Lanosterol + Nicotinamide Adenine Dinucleotide Phosphate - Reduced + 0.912804 prot_standard => 24,25-Dihydrolanosterol + Nicotinamide Adenine Dinucleotide Phosphate in the cytoplasm. RE2407C, no gene assigned.
- 24,25-Dihydrolanosterol + Proton + Nicotinamide Adenine Dinucleotide Phosphate - Reduced + Oxygen + 1.25083 prot_Q8K0C4 => 4,4-Dimethyl-14Alpha-Hydroxymethyl-5Alpha-Cholest-8-En-3Beta-Ol + Water + Nicotinamide Adenine Dinucleotide Phosphate in the cytoplasm. Sterol 14Alpha-Demethylase, encoded by Cyp51.
- 4,4-Dimethyl-14Alpha-Hydroxymethyl-5Alpha-Cholest-8-En-3Beta-Ol + Proton + Nicotinamide Adenine Dinucleotide Phosphate - Reduced + Oxygen + 1.25083 prot_Q8K0C4 => 4,4-Dimethyl-14Alpha-Formyl-5Alpha-Cholest-8-En-3Beta-Ol + 2 Water + Nicotinamide Adenine Dinucleotide Phosphate in the cytoplasm. Sterol 14Alpha-Demethylase, encoded by Cyp51.
- 4,4-Dimethyl-14Alpha-Formyl-5Alpha-Cholest-8-En-3Beta-Ol + Nicotinamide Adenine Dinucleotide Phosphate - Reduced + Oxygen + 1.25083 prot_Q8K0C4 => 4,4-Dimethyl-5Alpha-Cholesta-8,14-Dien-3Beta-Ol + Formate + Water + Nicotinamide Adenine Dinucleotide Phosphate in the cytoplasm. Sterol 14Alpha-Demethylase, encoded by Cyp51.
- 4,4-Dimethyl-5Alpha-Cholesta-8,14-Dien-3Beta-Ol + Proton + Nicotinamide Adenine Dinucleotide Phosphate - Reduced + 306.478 prot_Q3U9G9 => 4,4-Dimethylcholesta-8(9)-En-3Beta-Ol + Nicotinamide Adenine Dinucleotide Phosphate in the cytoplasm. Delta14-Sterol Reductase, encoded by Lbr.
- 4,4-Dimethylcholesta-8(9)-En-3Beta-Ol + Proton + Nicotinamide Adenine Dinucleotide Phosphate - Reduced + Oxygen + 29.0231 prot_Q9CRA4 => 4'-Hydroxymethyl-4'-Methyl-5'-Cholesta-8-En-3'-Ol + Water + Nicotinamide Adenine Dinucleotide Phosphate in the cytoplasm. Methylsterol Monooxygenase, encoded by Msmo1.
- 4'-Hydroxymethyl-4'-Methyl-5'-Cholesta-8-En-3'-Ol + Proton + Nicotinamide Adenine Dinucleotide Phosphate - Reduced + Oxygen + 29.0231 prot_Q9CRA4 => 4'-Formyl-4'-Methyl-5'-Cholesta-8-En-3'-Ol + 2 Water + Nicotinamide Adenine Dinucleotide Phosphate in the cytoplasm. Methylsterol Monooxygenase, encoded by Msmo1.
- 4'-Formyl-4'-Methyl-5'-Cholesta-8-En-3'-Ol + Proton + Nicotinamide Adenine Dinucleotide Phosphate - Reduced + Oxygen + 29.0231 prot_Q9CRA4 => 4'-Carboxy-4'-Methyl-5'-Cholesta-8-En-3'-Ol + Water + Nicotinamide Adenine Dinucleotide Phosphate in the cytoplasm. Methylsterol Monooxygenase, encoded by Msmo1.
- 4'-Carboxy-4'-Methyl-5'-Cholesta-8-En-3'-Ol + Nicotinamide Adenine Dinucleotide Phosphate + 1.54337 prot_Q3US15 => 4'-Methyl-5'-Cholesta-8-En-3-One + Carbon Dioxide + Proton + Nicotinamide Adenine Dinucleotide Phosphate - Reduced in the cytoplasm. 3Beta-Hydroxysteroid-4Alpha-Carboxylate 3-Dehydrogenase (Decarboxylating), encoded by Nsdhl.
- 4'-Methyl-5'-Cholesta-8-En-3-One + Proton + Nicotinamide Adenine Dinucleotide Phosphate - Reduced + 2.46806 prot_O88736 => 4'-Methyl-Cholesta-8-Enol + Nicotinamide Adenine Dinucleotide Phosphate in the cytoplasm. 3Beta-Hydroxysteroid 3-Dehydrogenase, encoded by Hsd17b7.
- 4'-Methyl-Cholesta-8-Enol + Proton + Nicotinamide Adenine Dinucleotide Phosphate - Reduced + Oxygen + 29.0231 prot_Q9CRA4 => 4Alpha-Hydroxymethyl-5Alpha-Cholesta-8-En-3Beta-Ol + Water + Nicotinamide Adenine Dinucleotide Phosphate in the cytoplasm. Methylsterol Monooxygenase, encoded by Msmo1.
- 4Alpha-Hydroxymethyl-5Alpha-Cholesta-8-En-3Beta-Ol + Proton + Nicotinamide Adenine Dinucleotide Phosphate - Reduced + Oxygen + 29.0231 prot_Q9CRA4 => 4Alpha-Formyl-5Alpha-Cholesta-8-En-3Beta-Ol + 2 Water + Nicotinamide Adenine Dinucleotide Phosphate in the cytoplasm. Methylsterol Monooxygenase, encoded by Msmo1.
- 4Alpha-Formyl-5Alpha-Cholesta-8-En-3Beta-Ol + Proton + Nicotinamide Adenine Dinucleotide Phosphate - Reduced + Oxygen + 29.0231 prot_Q9CRA4 => 4'-Carboxy-5'-Cholesta-8-En-3'-Ol + Water + Nicotinamide Adenine Dinucleotide Phosphate in the cytoplasm. Methylsterol Monooxygenase, encoded by Msmo1.
- 4'-Carboxy-5'-Cholesta-8-En-3'-Ol + Nicotinamide Adenine Dinucleotide Phosphate + 1.54337 prot_Q3US15 => 5Alpha-Cholest-8-En-3-One + Carbon Dioxide + Proton + Nicotinamide Adenine Dinucleotide Phosphate - Reduced in the cytoplasm. 3Beta-Hydroxysteroid-4Alpha-Carboxylate 3-Dehydrogenase (Decarboxylating), encoded by Nsdhl.
- 5Alpha-Cholest-8-En-3-One + Proton + Nicotinamide Adenine Dinucleotide Phosphate - Reduced + 2.46806 prot_O88736 => Nicotinamide Adenine Dinucleotide Phosphate + Cholesta-8(9)-En-3Beta-Ol in the cytoplasm. 3Beta-Hydroxysteroid 3-Dehydrogenase, encoded by Hsd17b7.
- 17.215 prot_P70245 + Cholesta-8(9)-En-3Beta-Ol => 5Alpha-Cholest-7-En-3Beta-Ol in the cytoplasm. 5alpha-cholest-7-en-3beta-ol delta7-delta8-isomerase (EC 5.3.3.5), encoded by Ebp.
- 5Alpha-Cholest-7-En-3Beta-Ol + 17.215 prot_P70245 => Cholesta-8(9)-En-3Beta-Ol in the cytoplasm. 5alpha-cholest-7-en-3beta-ol delta7-delta8-isomerase (reversible) (EC 5.3.3.5), encoded by Ebp.
- Proton + 5Alpha-Cholest-7-En-3Beta-Ol + Nicotinamide Adenine Dinucleotide - Reduced + Oxygen + 210.355 prot_O88822 => Cholesta-5,7-Dien-3Beta-Ol + 2 Water + Nicotinamide Adenine Dinucleotide in the cytoplasm. HMR 1557, encoded by Sc5d.
- Cholesta-5,7-Dien-3Beta-Ol + Proton + Nicotinamide Adenine Dinucleotide Phosphate - Reduced + 0.0341928 prot_A0A140LI18 => Cholesterol + Nicotinamide Adenine Dinucleotide Phosphate in the cytoplasm. Cholesterol:NADP+ Delta7-Oxidoreductase, encoded by Dhcr7.
- Proton + 5Alpha-Cholest-7-En-3Beta-Ol + Nicotinamide Adenine Dinucleotide Phosphate - Reduced + Oxygen + 2.08871 prot_O88822 => Cholesta-5,7-Dien-3Beta-Ol + 2 Water + Nicotinamide Adenine Dinucleotide Phosphate in the cytoplasm. Lathosterol, NADPH:oxygen 5-oxidoreductase (EC 1.14.21.6), encoded by Sc5d.
- 4Alpha-Formyl-5Alpha-Cholesta-8-En-3Beta-Ol + Proton + Nicotinamide Adenine Dinucleotide Phosphate - Reduced + Oxygen => 4'-Carboxy-5'-Cholesta-8-En-3'-Ol + Water + Nicotinamide Adenine Dinucleotide Phosphate in the cytoplasm. Methylsterol Monooxygenase, encoded by Faxdc2.
- 4Alpha-Hydroxymethyl-5Alpha-Cholesta-8-En-3Beta-Ol + Proton + Nicotinamide Adenine Dinucleotide Phosphate - Reduced + Oxygen => 4Alpha-Formyl-5Alpha-Cholesta-8-En-3Beta-Ol + 2 Water + Nicotinamide Adenine Dinucleotide Phosphate in the cytoplasm. Methylsterol Monooxygenase, encoded by Faxdc2.
- 4'-Methyl-Cholesta-8-Enol + Proton + Nicotinamide Adenine Dinucleotide Phosphate - Reduced + Oxygen => 4Alpha-Hydroxymethyl-5Alpha-Cholesta-8-En-3Beta-Ol + Water + Nicotinamide Adenine Dinucleotide Phosphate in the cytoplasm. Methylsterol Monooxygenase, encoded by Faxdc2.
- 4'-Formyl-4'-Methyl-5'-Cholesta-8-En-3'-Ol + Proton + Nicotinamide Adenine Dinucleotide Phosphate - Reduced + Oxygen => 4'-Carboxy-4'-Methyl-5'-Cholesta-8-En-3'-Ol + Water + Nicotinamide Adenine Dinucleotide Phosphate in the cytoplasm. Methylsterol Monooxygenase, encoded by Faxdc2.
- 4'-Hydroxymethyl-4'-Methyl-5'-Cholesta-8-En-3'-Ol + Proton + Nicotinamide Adenine Dinucleotide Phosphate - Reduced + Oxygen => 4'-Formyl-4'-Methyl-5'-Cholesta-8-En-3'-Ol + 2 Water + Nicotinamide Adenine Dinucleotide Phosphate in the cytoplasm. Methylsterol Monooxygenase, encoded by Faxdc2.
- 4,4-Dimethylcholesta-8(9)-En-3Beta-Ol + Proton + Nicotinamide Adenine Dinucleotide Phosphate - Reduced + Oxygen => 4'-Hydroxymethyl-4'-Methyl-5'-Cholesta-8-En-3'-Ol + Water + Nicotinamide Adenine Dinucleotide Phosphate in the cytoplasm. Methylsterol Monooxygenase, encoded by Faxdc2.
- 4,4-Dimethylcholesta-8(9)-En-3Beta-Ol + Nicotinamide Adenine Dinucleotide Phosphate + 41.1969 prot_A0A494BBJ1 => 4,4-Dimethylcholesta-8(9),14-Dien-3Beta-Ol + Proton + Nicotinamide Adenine Dinucleotide Phosphate - Reduced in the cytoplasm. Delta14-Sterol Reductase (reversible), encoded by Tm7sf2.
- 4,4-Dimethylcholesta-8(9),14-Dien-3Beta-Ol + Proton + Nicotinamide Adenine Dinucleotide Phosphate - Reduced + 41.1969 prot_A0A494BBJ1 => 4,4-Dimethylcholesta-8(9)-En-3Beta-Ol + Nicotinamide Adenine Dinucleotide Phosphate in the cytoplasm. Delta14-Sterol Reductase, encoded by Tm7sf2.
- 3 4,4-Dimethylcholesta-8(9),14-Dien-3Beta-Ol + 4 One Carbon Unit + 2 Water + 0.912804 prot_standard => 3 24,25-Dihydrolanosterol + Carbon Dioxide in the cytoplasm. RE3180C (reversible), no gene assigned.
- 24,25-Dihydrolanosterol + Nicotinamide Adenine Dinucleotide Phosphate + 0.912804 prot_standard => Proton + Lanosterol + Nicotinamide Adenine Dinucleotide Phosphate - Reduced in the cytoplasm. RE2407C (reversible), no gene assigned.
- Carbon Dioxide + 3 Lanosterol + 0.912804 prot_standard => 3 4,4-Dimethyl-5Alpha-Cholesta-8,14,24-Trien-3Beta-Ol + 4 One Carbon Unit + 2 Water in the cytoplasm. RE3181C, no gene assigned.
- 3 24,25-Dihydrolanosterol + Carbon Dioxide + 0.912804 prot_standard => 3 4,4-Dimethylcholesta-8(9),14-Dien-3Beta-Ol + 4 One Carbon Unit + 2 Water in the cytoplasm. RE3180C, no gene assigned.
- 4,4-Dimethyl-5Alpha-Cholesta-8,14-Dien-3Beta-Ol + Proton + Nicotinamide Adenine Dinucleotide Phosphate - Reduced + 41.1969 prot_A0A494BBJ1 => 4,4-Dimethylcholesta-8(9)-En-3Beta-Ol + Nicotinamide Adenine Dinucleotide Phosphate in the cytoplasm. Delta14-Sterol Reductase, encoded by Tm7sf2.
- Acetoacetyl Coenzyme A + Acetyl Coenzyme A + Water + 0.0157028 prot_A0A286YDE3 => Coenzyme A + Proton + Hydroxymethylglutaryl Coenzyme A in the cytoplasm. Hydroxymethylglutaryl CoA synthase (EC 2.3.3.10), encoded by Hmgcs1.
- 2 Proton + Hydroxymethylglutaryl Coenzyme A + 2 Nicotinamide Adenine Dinucleotide Phosphate - Reduced + 10.8574 prot_F2Z470 => Coenzyme A + (R)-Mevalonate + 2 Nicotinamide Adenine Dinucleotide Phosphate in the cytoplasm. Hydroxymethylglutaryl CoA reductase (reversible) (EC 1.1.1.34), encoded by Hmgcr.
- Coenzyme A + (R)-Mevalonate + 2 Nicotinamide Adenine Dinucleotide Phosphate + 1085.74 prot_F2Z470 => 2 Proton + Hydroxymethylglutaryl Coenzyme A + 2 Nicotinamide Adenine Dinucleotide Phosphate - Reduced in the cytoplasm. Hydroxymethylglutaryl CoA reductase (EC 1.1.1.34), encoded by Hmgcr.
- Proton + (R)-Mevalonate + 0.912804 prot_standard => Water + Mevalonate-Lactone in the cytoplasm. Formation of Mevalonate-Lactone, no gene assigned.
- Cholesterol [mitochondrion] + Proton [mitochondrion] + Nicotinamide Adenine Dinucleotide Phosphate - Reduced [mitochondrion] + Oxygen [mitochondrion] + 0.912804 prot_standard [cytoplasm] => 20-Hydroxycholesterol [mitochondrion] + Water [mitochondrion] + Nicotinamide Adenine Dinucleotide Phosphate [mitochondrion]. Cholesterol monooxygenase (EC 1.14.15.6), no gene assigned.
- Water [lysosome] + 0.00290465 prot_Q3TEL5 [cytoplasm] + 1-Linoleoyl-Cholesterol, Cholesterol-Ester (18:2, Delta 9, 12) [lysosome] => Cholesterol [lysosome] + Proton [lysosome] + Linoleate [lysosome]. Hydrolysis of 1-Linoleoyl-Cholesterol, Cholesterol-Ester (18:2, Delta 9, 12), encoded by Lipa.
- Water [lysosome] + 0.00421911 prot_Q64285 [cytoplasm] + 1-Linoleoyl-Cholesterol, Cholesterol-Ester (18:2, Delta 9, 12) [lysosome] => Cholesterol [lysosome] + Proton [lysosome] + Linoleate [lysosome]. Hydrolysis of 1-Linoleoyl-Cholesterol, Cholesterol-Ester (18:2, Delta 9, 12), encoded by Cel.
- Water [lysosome] + 0.00290465 prot_Q3TEL5 [cytoplasm] + 1-Gamma-Linolenoyl-Cholesterol, Cholesterol-Ester (18:3, Delta 6, 9, 12) [lysosome] => Cholesterol [lysosome] + Proton [lysosome] + Gamma-Linolenate [lysosome]. Hydrolysis of 1-Gamma-Linolenoyl-Cholesterol, Cholesterol-Ester (18:3, Delta 6, 9, 12), encoded by Lipa.
- Water [lysosome] + 0.00421911 prot_Q64285 [cytoplasm] + 1-Gamma-Linolenoyl-Cholesterol, Cholesterol-Ester (18:3, Delta 6, 9, 12) [lysosome] => Cholesterol [lysosome] + Proton [lysosome] + Gamma-Linolenate [lysosome]. Hydrolysis of 1-Gamma-Linolenoyl-Cholesterol, Cholesterol-Ester (18:3, Delta 6, 9, 12), encoded by Cel.
- Water [lysosome] + 0.00290465 prot_Q3TEL5 [cytoplasm] + 1-Timnodnoyl-Cholesterol, Cholesterol-Ester (20:5, Delta 5,8,11,14,17) [lysosome] => Cholesterol [lysosome] + Proton [lysosome] + Timnodonic Acid C20:5, N-3 [lysosome]. Hydrolysis of 1-Timnodnoyl-Cholesterol, Cholesterol-Ester (20:5, Delta 5, 8, 11, 14, 17), encoded by Lipa.
- Water [lysosome] + 0.00421911 prot_Q64285 [cytoplasm] + 1-Timnodnoyl-Cholesterol, Cholesterol-Ester (20:5, Delta 5,8,11,14,17) [lysosome] => Cholesterol [lysosome] + Proton [lysosome] + Timnodonic Acid C20:5, N-3 [lysosome]. Hydrolysis of 1-Timnodnoyl-Cholesterol, Cholesterol-Ester (20:5, Delta 5, 8, 11, 14, 17), encoded by Cel.
- 2 Acetyl Coenzyme A [peroxisome] + 2.36963 prot_Q8R4V3 [cytoplasm] => Acetoacetyl Coenzyme A [peroxisome] + Coenzyme A [peroxisome]. Acetyl-CoA:acetyl-CoA C-acetyltransferase (EC 2.3.1.9), encoded by Acat3.
- Acetoacetyl Coenzyme A [peroxisome] + Acetyl Coenzyme A [peroxisome] + Water [peroxisome] + 0.0157028 prot_A0A286YDE3 [cytoplasm] => Coenzyme A [peroxisome] + Proton [peroxisome] + Hydroxymethylglutaryl Coenzyme A [peroxisome]. (S)-3-Hydroxy-3-methylglutaryl-CoA acetoacetyl-CoA-lyase (CoA-acetylating) Synthesis and degradation of ketone bodies / Valine, leucine and isoleucine degradation / Butanoate metabolism EC:2.3.3.10 (reversible), encoded by Hmgcs1.
- 2 Proton [peroxisome] + Hydroxymethylglutaryl Coenzyme A [peroxisome] + 2 Nicotinamide Adenine Dinucleotide Phosphate - Reduced [peroxisome] + 1085.74 prot_F2Z470 [cytoplasm] => Coenzyme A [peroxisome] + (R)-Mevalonate [peroxisome] + 2 Nicotinamide Adenine Dinucleotide Phosphate [peroxisome]. Hydroxymethylglutaryl CoA reductase (ir) (EC 1.1.1.34), encoded by Hmgcr.
- Adenosine Triphosphate [peroxisome] + (R)-Mevalonate [peroxisome] + 0.0185303 prot_A0A0G2JDI0 [cytoplasm] => (R)-5-Phosphonatomevalonate [peroxisome] + Adenosine Diphosphate [peroxisome] + Proton [peroxisome]. Mevalonate kinase (atp) (EC 2.7.1.36), encoded by Mvk.
- (R)-5-Phosphonatomevalonate [peroxisome] + Adenosine Triphosphate [peroxisome] + 0.488644 prot_D3YXP6 [cytoplasm] => (R)-5-Diphosphomevalonate [peroxisome] + Adenosine Diphosphate [peroxisome]. Phosphomevalonate kinase (EC 2.7.4.2), encoded by Pmvk.
- (R)-5-Diphosphomevalonate [peroxisome] + Adenosine Triphosphate [peroxisome] + 31.5657 prot_Q3UYC1 [cytoplasm] => Adenosine Diphosphate [peroxisome] + Carbon Dioxide [peroxisome] + Isopentenyl Diphosphate [peroxisome] + Orthophosphate [peroxisome]. Diphosphomevalonate decarboxylase (EC 4.1.1.33), encoded by Mvd.
- Dimethylallyl Diphosphate [peroxisome] + Isopentenyl Diphosphate [peroxisome] + 14.5936 prot_A0A0G2JDJ5 [cytoplasm] => Geranyl Diphosphate [peroxisome] + Diphosphate [peroxisome]. Dimethylallyltranstransferase (EC 2.5.1.1), encoded by Fdps.
- Geranyl Diphosphate [peroxisome] + Isopentenyl Diphosphate [peroxisome] + 68.4577 prot_A0A0G2JDJ5 [cytoplasm] => Farnesyl Diphosphate [peroxisome] + Diphosphate [peroxisome]. Geranyltranstransferase (EC 2.5.1.10), encoded by Fdps.
- Isopentenyl Diphosphate [peroxisome] + 0.000301719 prot_G3XA48 [cytoplasm] => Dimethylallyl Diphosphate [peroxisome]. Isopentenyl-diphosphate D-isomerase (EC 5.3.3.2), encoded by Idi1.
- Dimethylallyl Diphosphate [peroxisome] + 0.000301719 prot_G3XA48 [cytoplasm] => Isopentenyl Diphosphate [peroxisome]. Isopentenyl-diphosphate D-isomerase (reversible) (EC 5.3.3.2), encoded by Idi1.
- Isopentenyl Diphosphate [peroxisome] + 0.000247724 prot_Q8BFZ6 [cytoplasm] => Dimethylallyl Diphosphate [peroxisome]. Isopentenyl-diphosphate D-isomerase (EC 5.3.3.2), encoded by Idi2.
- Dimethylallyl Diphosphate [peroxisome] + 0.000247724 prot_Q8BFZ6 [cytoplasm] => Isopentenyl Diphosphate [peroxisome]. Isopentenyl-diphosphate D-isomerase (reversible) (EC 5.3.3.2), encoded by Idi2.
- Hydroxymethylglutaryl Coenzyme A [peroxisome] + 74.8885 prot_P38060 [cytoplasm] => Acetoacetate [peroxisome] + Acetyl Coenzyme A [peroxisome]. Hydroxymethylglutaryl-CoA lyase (EC 4.1.3.4), encoded by Hmgcl.
- 2 Acetyl Coenzyme A [peroxisome] + 0.0127463 prot_Q8CAY6 [cytoplasm] => Acetoacetyl Coenzyme A [peroxisome] + Coenzyme A [peroxisome]. Acetyl-CoA:acetyl-CoA C-acetyltransferase (EC 2.3.1.9), encoded by Acat2.
- Coenzyme A [peroxisome] + Proton [peroxisome] + Hydroxymethylglutaryl Coenzyme A [peroxisome] + 0.0549008 prot_A0A286YDE3 [cytoplasm] => Acetoacetyl Coenzyme A [peroxisome] + Acetyl Coenzyme A [peroxisome] + Water [peroxisome]. (S)-3-Hydroxy-3-methylglutaryl-CoA acetoacetyl-CoA-lyase (CoA-acetylating) Synthesis and degradation of ketone bodies / Valine, leucine and isoleucine degradation / Butanoate metabolism EC:2.3.3.10, encoded by Hmgcs1.
- 4,4-Dimethyl-5Alpha-Cholesta-8,14,24-Trien-3Beta-Ol [endoplasmic_reticulum] + Proton [endoplasmic_reticulum] + Nicotinamide Adenine Dinucleotide Phosphate - Reduced [endoplasmic_reticulum] + 41.1969 prot_A0A494BBJ1 [cytoplasm] => 14-Demethyllanosterol [endoplasmic_reticulum] + Nicotinamide Adenine Dinucleotide Phosphate [endoplasmic_reticulum]. C-14 sterol reductase, encoded by Tm7sf2.
- 14-Demethyllanosterol [endoplasmic_reticulum] + 3 Proton [endoplasmic_reticulum] + 3 Nicotinamide Adenine Dinucleotide Phosphate - Reduced [endoplasmic_reticulum] + 3 Oxygen [endoplasmic_reticulum] + 29.0231 prot_Q9CRA4 [cytoplasm] => 4Alpha-Methylzymosterol-4-Carboxylate [endoplasmic_reticulum] + 4 Water [endoplasmic_reticulum] + 3 Nicotinamide Adenine Dinucleotide Phosphate [endoplasmic_reticulum]. C-4 sterol methyl oxidase (4,4-dimethylzymosterol), encoded by Msmo1.
- 4Alpha-Methylzymosterol-4-Carboxylate [endoplasmic_reticulum] + Nicotinamide Adenine Dinucleotide Phosphate [endoplasmic_reticulum] + 1.54337 prot_Q3US15 [cytoplasm] => 3-Keto-4-Methylzymosterol [endoplasmic_reticulum] + Carbon Dioxide [endoplasmic_reticulum] + Proton [endoplasmic_reticulum] + Nicotinamide Adenine Dinucleotide Phosphate - Reduced [endoplasmic_reticulum]. C-3 sterol dehydrogenase (4-methylzymosterol), encoded by Nsdhl.
- 3-Keto-4-Methylzymosterol [endoplasmic_reticulum] + Nicotinamide Adenine Dinucleotide Phosphate [endoplasmic_reticulum] + Oxygen [endoplasmic_reticulum] + 1.54337 prot_Q3US15 [cytoplasm] => Carbon Dioxide [endoplasmic_reticulum] + Proton [endoplasmic_reticulum] + Nicotinamide Adenine Dinucleotide Phosphate - Reduced [endoplasmic_reticulum] + Zymosterol Intermediate 2 [endoplasmic_reticulum]. C-4 methyl sterol oxidase, encoded by Nsdhl.
- Proton [endoplasmic_reticulum] + Nicotinamide Adenine Dinucleotide Phosphate - Reduced [endoplasmic_reticulum] + 0.112645 prot_P51660 [cytoplasm] + Zymosterol Intermediate 2 [endoplasmic_reticulum] => Nicotinamide Adenine Dinucleotide Phosphate [endoplasmic_reticulum] + Zymosterol [endoplasmic_reticulum]. C-3 sterol keto reductase (zymosterol), encoded by Hsd17b4.
- Flavin Adenine Dinucleotide Reduced [endoplasmic_reticulum] + 13.4356 prot_Q8VCH6 [cytoplasm] + Zymosterol [endoplasmic_reticulum] => Flavin Adenine Dinucleotide Oxidized [endoplasmic_reticulum] + Cholesta-8(9)-En-3Beta-Ol [endoplasmic_reticulum]. 24-dehydrocholesterol reductase [Precursor], encoded by Dhcr24.
- 17.215 prot_P70245 [cytoplasm] + Cholesta-8(9)-En-3Beta-Ol [endoplasmic_reticulum] => 5Alpha-Cholest-7-En-3Beta-Ol [endoplasmic_reticulum]. 3-beta-hydroxysteroid-delta(8),delta(7)-isomerase (EC 5.3.3.5), encoded by Ebp.
- Proton [endoplasmic_reticulum] + 5Alpha-Cholest-7-En-3Beta-Ol [endoplasmic_reticulum] + Nicotinamide Adenine Dinucleotide Phosphate - Reduced [endoplasmic_reticulum] + Oxygen [endoplasmic_reticulum] + 2.08871 prot_O88822 [cytoplasm] => Cholesta-5,7-Dien-3Beta-Ol [endoplasmic_reticulum] + 2 Water [endoplasmic_reticulum] + Nicotinamide Adenine Dinucleotide Phosphate [endoplasmic_reticulum]. Lathosterol oxidase (EC 1.14.21.6), encoded by Sc5d.
- Cholesta-5,7-Dien-3Beta-Ol [endoplasmic_reticulum] + Proton [endoplasmic_reticulum] + Nicotinamide Adenine Dinucleotide Phosphate - Reduced [endoplasmic_reticulum] + 0.0341928 prot_A0A140LI18 [cytoplasm] => Cholesterol [endoplasmic_reticulum] + Nicotinamide Adenine Dinucleotide Phosphate [endoplasmic_reticulum]. 7-dehydrocholesterol reductase (EC 1.3.1.21), encoded by Dhcr7.
- Cholesterol [endoplasmic_reticulum] + Lauroyl Coenzyme A [endoplasmic_reticulum] + 106522 prot_Q06EZ3 [cytoplasm] => Cholest-5-En-3Beta-Yl Dodecanoate [endoplasmic_reticulum] + Coenzyme A [endoplasmic_reticulum]. Acyl Coenzyme A:Cholesterol O-Acyltransferase, encoded by Soat1.
- Cholest-5-En-3Beta-Yl Dodecanoate [endoplasmic_reticulum] + Water [endoplasmic_reticulum] + 9.49158 prot_Q3TEL5 [cytoplasm] => Cholesterol [endoplasmic_reticulum] + Dodecanoic Acid [endoplasmic_reticulum] + Proton [endoplasmic_reticulum]. Steryl-Ester Acylhydrolase, encoded by Lipa.
- Cholesterol [endoplasmic_reticulum] + Lauroyl Coenzyme A [endoplasmic_reticulum] + 53587.4 prot_F6SMH4 [cytoplasm] => Cholest-5-En-3Beta-Yl Dodecanoate [endoplasmic_reticulum] + Coenzyme A [endoplasmic_reticulum]. Acyl Coenzyme A:Cholesterol O-Acyltransferase, encoded by Soat2.
- Cholest-5-En-3Beta-Yl Dodecanoate [endoplasmic_reticulum] + Water [endoplasmic_reticulum] + 0.00421911 prot_Q64285 [cytoplasm] => Cholesterol [endoplasmic_reticulum] + Dodecanoic Acid [endoplasmic_reticulum] + Proton [endoplasmic_reticulum]. Steryl-Ester Acylhydrolase, encoded by Cel.
- Tridecanoyl Coenzyme A [endoplasmic_reticulum] + Cholesterol [endoplasmic_reticulum] + 106522 prot_Q06EZ3 [cytoplasm] => Cholesterol-Ester-Tridec [endoplasmic_reticulum] + Coenzyme A [endoplasmic_reticulum]. Acyl Coenzyme A:Cholesterol O-Acyltransferase, encoded by Soat1.
- Cholesterol-Ester-Tridec [endoplasmic_reticulum] + Water [endoplasmic_reticulum] + 0.00290465 prot_Q3TEL5 [cytoplasm] => Tridecanoic Acid [endoplasmic_reticulum] + Cholesterol [endoplasmic_reticulum] + Proton [endoplasmic_reticulum]. Steryl-Ester Acylhydrolase, encoded by Lipa.
- Tridecanoyl Coenzyme A [endoplasmic_reticulum] + Cholesterol [endoplasmic_reticulum] + 53587.4 prot_F6SMH4 [cytoplasm] => Cholesterol-Ester-Tridec [endoplasmic_reticulum] + Coenzyme A [endoplasmic_reticulum]. Acyl Coenzyme A:Cholesterol O-Acyltransferase, encoded by Soat2.

Subsystem: Cholesterol metabolism